One subsystem of AGORA2 Lactobacillus crispatus FB049 03, a genome-scale metabolic model of Lactobacillus crispatus FB049 03, version 2.01: 5 reactions and 6 genes.
Reactions are grouped by the subsystem they have in other AGORA2 strains.

reaction | equation | compartment | EC | gene rule | PMID
CMP-N-acetylneuraminate:alpha-N-acetylneuraminyl-2,3-beta-D-galactoside alpha-2,8-N-acetylneuraminyltransferase | CMP-N-acetyl-beta-neuraminate(2-) + alpha-N-acetylneuraminosyl-(2->3)-beta-D-galactosyl-(1->4)-beta-D-glucosylceramide(1-) <-> CMP + GD3 + H+ | cytoplasm | - | HMPREF9250_RS03580 | -
CMP-N-acetylneuraminate:alpha-N-acetylneuraminyl-2,3-beta-D-galactoside alpha-2,8-N-acetylneuraminyltransferase | alpha-N-Acetylneuraminyl-2,3-beta-D-galactosyl-R + CMP-N-acetyl-beta-neuraminate(2-) <-> alpha-N-Acetylneuraminyl-2,8-alpha-N-acetylneuraminyl-2,3-beta-D- galactosyl-R + CMP + H+ | cytoplasm | - | HMPREF9250_RS03580 | -
Acylneuraminyl hydrolase | N-acetylneuraminate + GT1b <-> GQ1 + H2O | cytoplasm | - | HMPREF9250_RS00295 | -
Acylneuraminyl hydrolase | N-acetylneuraminate + D-galactosyl-N-acylsphingosine + H+ <-> N-Acetylneuraminyl-Galactosylceramide + H2O | cytoplasm | - | HMPREF9250_RS00295 | -
D-Galactosyl-N-acetyl-D-galactosaminyl-(N-acetylneuraminyl)-D- galactosyl-D-glucosylceramide galactohydrolase | ganglioside GM1 + H2O <-> N-Acetyl-D-galactosaminyl-1,4-beta-N-acetylneuraminyl-2,3-alpha-D- galactosyl-1,4-beta-D-glucosylceramide + D-Galactose | cytoplasm | - | WP_005719549.1 or WP_005719548.1 or HMPREF9250_RS03150 or WP_005721948.1 | -

Genes: HMPREF9250_RS03580, HMPREF9250_RS00295, WP_005719549.1, WP_005719548.1, HMPREF9250_RS03150, WP_005721948.1

Subsystem: N-glycan degradation